L-histidine degradation IV in an organism or community that the file does not name
Subsystem of Prokaryote_Universal (emmamglass/reconstructor), a genome-scale metabolic model of an organism or community that the file does not name. It holds 4 reactions.
The model file names no subsystems; reactions are grouped by the subsystem or pathway that their identifiers have in BiGG, VMH, KEGG or MetaCyc, so a group may be only a fragment of its pathway.

1. Imidazol-5-Yl Lactate Dehydrogenase, EC 1.1.1.111
   Imidazole lactate + NAD(P)+ ⇌ 2 H+ + Imidazole pyruvate + NADH-P-OR-NOP  (cytosol)

2. Imidazol-5-Yl Lactate Dehydrogenase, EC 1.1.1.111
   Imidazole lactate + NAD(P)+ ⇌ 2 H+ + Imidazole pyruvate + NADH-P-OR-NOP  (cytosol)

3. Imidazol-5-Yl Lactate Dehydrogenase, EC 1.1.1.111
   NADP + Imidazole lactate ⇌ NADPH + 2 H+ + Imidazole pyruvate  (cytosol)

4. Imidazol-5-Yl Lactate Dehydrogenase, EC 1.1.1.111
   NADP + Imidazole lactate ⇌ NADPH + 2 H+ + Imidazole pyruvate  (cytosol)